seleno-amino acid detoxification and volatilization III in an organism or community that the file does not name
Subsystem of LPlantarum (Anna-cell/mimeco), a genome-scale metabolic model of an organism or community that the file does not name. It holds 4 reactions and 3 genes.

- H2O + L-Methionine => NH3 + MTTL + 2-Oxobutyrate in the cytosol. L-methionine methanethiol-lyase (deaminating;2-oxobutanoate-forming) (EC 4.4.1.11), encoded by WP_003643702.1 or WP_013355804.1 or WP_022638783.1.
- H2O + Selenomethionine <=> NH3 + 2-Oxobutyrate + Methaneselenol in the cytosol. Selenomethionine methanethiol-lyase (deaminating) (EC 4.4.1.1, 4.2.1.15), encoded by WP_003643702.1 or WP_013355804.1 or WP_022638783.1.
- L-Methionine <=> MTTL + 2-Aminobut-2-enoate in the cytosol. L-methionine methanethiol-lyase (EC 4.4.1.11), encoded by WP_003643702.1 or WP_013355804.1 or WP_022638783.1.
- H2O + 2-Aminobut-2-enoate => NH3 + 2-Oxobutyrate in the cytosol. 2-Aminobut-2-enoate aminohydrolase (spontaneous) (EC 4.4.1.1, 4.2.1.15), encoded by WP_003643702.1 or WP_013355804.1 or WP_022638783.1.